One subsystem of Escherichia_coli_O157:H7_str._Sakai_Metacyc (JunGeng/Microbiota-D3), a genome-scale metabolic model of Escherichia coli O157:H7 str. Sakai: 4 reactions and 5 genes.

1. adenosine phosphorylase, EC 2.4.2.1
   adenosine + phosphate ⇌ adenine + alpha-D-ribose-1-phosphate  (system)
   Genes: yaiE [NP_308468.1] or deoD [NP_313370.1]

2. inosine phosphorylase, EC 2.4.2.1
   inosine + phosphate ⇌ hypoxanthine + alpha-D-ribose-1-phosphate  (system)
   Genes: yaiE [NP_308468.1] or deoD [NP_313370.1]
   Evidence: PMID 11337031

3. hypoxanthine phosphoribosyltransferase, EC 2.4.2.8
   hypoxanthine + 5-phospho-alpha-D-ribose 1-diphosphate → IMP + diphosphate  (system)
   Genes: hpt [NP_308156.2] or gpt [NP_308292.1]

4. adenosine deaminase, EC 3.5.4.4
   adenosine + H+ + H2O → ammonium + inosine  (system)
   Genes: add [NP_310358.1]

Subsystem: adenine and adenosine salvage III